Thiamine metabolism - Arthrobacter sp. Hiyo4
KEGG pathway arty00730
Organism: Arthrobacter sp. Hiyo4 (Prokaryotes > Bacteria > Actinomycetota > Arthrobacter)
The steps and any description are KEGG's general ones. This genome's genes are matched to them by orthology.
Class: Metabolism > Metabolism of cofactors and vitamins

Thiamine salvage pathway, HMP/HET => TMP (module M00899, partly present):
Step 1: 5-(2-Hydroxyethyl)-4-methylthiazole => 4-Methyl-5-(2-phosphooxyethyl)thiazole. Reaction R04448. No gene is listed for this step.
Step 2: New starting compound: 4-Amino-5-hydroxymethyl-2-methylpyrimidine => 4-Amino-2-methyl-5-(phosphooxymethyl)pyrimidine. ATP + 4-Amino-5-hydroxymethyl-2-methylpyrimidine <=> ADP + 4-Amino-2-methyl-5-(phosphooxymethyl)pyrimidine (R03471, EC 2.7.1.49). Catalysed by hydroxymethylpyrimidine/phosphomethylpyrimidine kinase: AHiyo4_28060.
Step 3: 4-Amino-2-methyl-5-(phosphooxymethyl)pyrimidine => 4-Amino-5-hydroxymethyl-2-methylpyrimidine diphosphate. ATP + 4-Amino-2-methyl-5-(phosphooxymethyl)pyrimidine <=> ADP + 4-Amino-5-hydroxymethyl-2-methylpyrimidine diphosphate (R04509, EC 2.7.4.7). Catalysed by hydroxymethylpyrimidine/phosphomethylpyrimidine kinase: AHiyo4_28060.
Step 4: 4-Amino-5-hydroxymethyl-2-methylpyrimidine diphosphate + 4-Methyl-5-(2-phosphooxyethyl)thiazole => Thiamin monophosphate. 4-Amino-5-hydroxymethyl-2-methylpyrimidine diphosphate + 4-Methyl-5-(2-phosphooxyethyl)thiazole <=> Diphosphate + Thiamin monophosphate (R03223, EC 2.5.1.3). Catalysed by thiamine-phosphate pyrophosphorylase: AHiyo4_33670.

Further reactions:
* 1-Deoxy-D-xylulose 5-phosphate + Iminoglycine + Thiocarboxy-[sulfur-carrier protein] => 2-[(2R,5Z)-2-Carboxy-4-methylthiazol-5(2H)-ylidene]ethyl phosphate. 1-Deoxy-D-xylulose 5-phosphate + Iminoglycine + Thiocarboxy-[sulfur-carrier protein] <=> 2-[(2R,5Z)-2-Carboxy-4-methylthiazol-5(2H)-ylidene]ethyl phosphate + Sulfur-carrier protein + 2 H2O (R10247, EC 2.8.1.10). Catalysed by thiazole synthase: AHiyo4_33620.
* 4-Amino-5-hydroxymethyl-2-methylpyrimidine diphosphate + 2-(2-Carboxy-4-methylthiazol-5-yl)ethyl phosphate => Thiamin monophosphate. 4-Amino-5-hydroxymethyl-2-methylpyrimidine diphosphate + 2-(2-Carboxy-4-methylthiazol-5-yl)ethyl phosphate <=> Thiamin monophosphate + Diphosphate + CO2 (R10712, EC 2.5.1.3). Catalysed by thiamine-phosphate pyrophosphorylase: AHiyo4_33670.
* Glycine => Iminoglycine. Glycine + Oxygen <=> Iminoglycine + Hydrogen peroxide (R07463, EC 1.4.3.19). Catalysed by glycine oxidase: AHiyo4_33660.
* Thiamin monophosphate => Thiamine. Thiamin monophosphate + H2O <=> Thiamine + Orthophosphate (R02135, EC 3.1.3.100). Catalysed by ribosome biogenesis GTPase / thiamine phosphate phosphatase: AHiyo4_31790.
* Thiamin diphosphate => Thiamin monophosphate. Thiamin diphosphate + H2O <=> Thiamin monophosphate + Orthophosphate (R00615, EC 3.6.1.-). Catalysed by ribosome biogenesis GTPase / thiamine phosphate phosphatase: AHiyo4_31790.
* Thiamin diphosphate => Thiamin triphosphate. Thiamin diphosphate + ADP <=> Thiamin triphosphate + AMP (R11319, EC 2.7.4.3). Catalysed by adenylate kinase: AHiyo4_36370, AHiyo4_43250.
* [Enzyme]-cysteine + L-Cysteine => [Enzyme]-S-sulfanylcysteine. [Enzyme]-cysteine + L-Cysteine <=> [Enzyme]-S-sulfanylcysteine + L-Alanine (R07460, EC 2.8.1.7). Catalysed by cysteine desulfurase: AHiyo4_30280.
